One subsystem of IGPS (BioSystemsUM/BioISO), a genome-scale metabolic model of Escherichia coli str. K-12 substr. MG1655: 71 reactions and 56 genes.

- Undecaprenyl-diphospho N-acetylglucosamine-N-acetylmannosaminuronate-N-acetamido-4,6-dideoxy-D-galactose [cytoplasm] -> Undecaprenyl-diphospho N-acetylglucosamine-N-acetylmannosaminuronate-N-acetamido-4,6-dideoxy-D-galactose [periplasm]. enterobacterial common antigen transferase (flippase, cytoplasm to periplasm), encoded by wzxE.
- 2 Undecaprenyl-diphospho N-acetylglucosamine-N-acetylmannosaminuronate-N-acetamido-4,6-dideoxy-D-galactose -> (enterobacterial common antigen)x2 undecaprenyl-diphosphate + H+ + Undecaprenyl diphosphate in the periplasm. enterobacterial common antigen polymerase (periplasm), encoded by wzyE and wzzE.
- (enterobacterial common antigen)x2 undecaprenyl-diphosphate + Undecaprenyl-diphospho N-acetylglucosamine-N-acetylmannosaminuronate-N-acetamido-4,6-dideoxy-D-galactose -> (enterobacterial common antigen)x3 undecaprenyl-diphosphate + H+ + Undecaprenyl diphosphate in the periplasm. enterobacterial common antigen polymerase (periplasm), encoded by wzyE and wzzE.
- (enterobacterial common antigen)x3 undecaprenyl-diphosphate + Undecaprenyl-diphospho N-acetylglucosamine-N-acetylmannosaminuronate-N-acetamido-4,6-dideoxy-D-galactose -> (enterobacterial common antigen)x4 undecaprenyl-diphosphate + H+ + Undecaprenyl diphosphate in the periplasm. enterobacterial common antigen polymerase (periplasm), encoded by wzyE and wzzE.
- core oligosaccharide lipid A + (enterobacterial common antigen)x4 undecaprenyl-diphosphate -> (enterobacterial common antigen)x4 core oligosaccharide lipid A + H+ + Undecaprenyl diphosphate in the periplasm. enterobacterial common antigen (x4) O-antigen ligase (periplasm), encoded by waaL.
- ATP [cytoplasm] + H2O [cytoplasm] + (enterobacterial common antigen)x4 core oligosaccharide lipid A [periplasm] -> ADP [cytoplasm] + H+ [cytoplasm] + Phosphate [cytoplasm] + (enterobacterial common antigen)x4 core oligosaccharide lipid A [extracellular]. enterobacterial common antigen (x4) core oligosaccharide lipid A transport via ABC system (periplasm to extracellular), encoded by lptA and lptB and lptC and lptF and lptG.
- core oligosaccharide lipid A + Undecaprenyl diphosphate -> core oligosaccharide lipid A diphosphate + Undecaprenyl phosphate in the periplasm. Lipid A core kinase (periplasm), encoded by lpxT.
- ATP [cytoplasm] + H2O [cytoplasm] + core oligosaccharide lipid A diphosphate [periplasm] -> ADP [cytoplasm] + H+ [cytoplasm] + Phosphate [cytoplasm] + core oligosaccharide lipid A diphosphate [extracellular]. core oligosaccharide lipid A diphosphate transport via ABC system (periplasm to extracellular), encoded by lptA and lptB and lptC and lptF and lptG.
- Undecaprenyl phosphate [periplasm] -> Undecaprenyl phosphate [cytoplasm]. undecaprenyl phosphate transport (cytoplasm to periplasm), no gene assigned.
- Undecaprenyl phosphate + uridine 5''-diphospho-{beta}-4-deoxy-4-formamido-L-arabinose -> undecaprenyl phosphate-4-amino-4-formyl-L-arabinose + UDP in the cytoplasm. undecaprenyl phosphate-L-Ara4FN transferase, encoded by arnC.
- H2O + undecaprenyl phosphate-4-amino-4-formyl-L-arabinose -> Formate + undecaprenyl phosphate-4-amino-4-deoxy-L-arabinose in the cytoplasm. undecaprenyl phosphate-L-Ara4FN formylase, encoded by arnD.
- undecaprenyl phosphate-4-amino-4-deoxy-L-arabinose [cytoplasm] -> undecaprenyl phosphate-4-amino-4-deoxy-L-arabinose [periplasm]. transport (cytoplasm to periplasm), encoded by arnE and arnF.
- core oligosaccharide lipid A + undecaprenyl phosphate-4-amino-4-deoxy-L-arabinose -> 4-Amino-4-deoxy-L-arabinose modified core oligosaccharide lipid A + Undecaprenyl phosphate in the periplasm. 4-amino-4-deoxy-L-arabinotransferase (LPS lipid A modification, periplasmic face of membrane)), encoded by arnT.
- ATP [cytoplasm] + H2O [cytoplasm] + 4-Amino-4-deoxy-L-arabinose modified core oligosaccharide lipid A [periplasm] -> ADP [cytoplasm] + H+ [cytoplasm] + Phosphate [cytoplasm] + 4-Amino-4-deoxy-L-arabinose modified core oligosaccharide lipid A [extracellular]. arabinose modified core oligosaccharide lipid A transport via ABC system (periplasm to extracellular), encoded by lptA and lptB and lptC and lptF and lptG.
- ATP [cytoplasm] + H2O [cytoplasm] + KDO(2)-lipid IV(A) [periplasm] -> ADP [cytoplasm] + H+ [cytoplasm] + Phosphate [cytoplasm] + KDO(2)-lipid IV(A) [extracellular]. KDO(2)-lipid IV A transport via ABC system (periplasm to extracellular), encoded by lptA and lptB and lptC and lptF and lptG.
- D-Arabinose 5-phosphate + H2O + Phosphoenolpyruvate -> 3-Deoxy-D-manno-octulosonate 8-phosphate + Phosphate in the cytoplasm. 3-deoxy -D-manno-octulosonic -acid 8-phosphate synthase (EC 4.1.2.16), encoded by kdsA.
- H2O + 3-Deoxy-D-manno-octulosonate 8-phosphate -> 3-Deoxy-D-manno-2-octulosonate + Phosphate in the cytoplasm. 3-deoxy-manno-octulosonate-8-phosphatase (EC 3.1.3.45), encoded by kdsC.
- CTP + 3-Deoxy-D-manno-2-octulosonate -> CMP-3-deoxy-D-manno-octulosonate + Diphosphate in the cytoplasm. 3-deoxy-manno-octulosonate cytidylyltransferase (EC 2.7.7.38), encoded by kdsB.
- CMP-3-deoxy-D-manno-octulosonate + 2,3,2'3'-Tetrakis(beta-hydroxymyristoyl)-D-glucosaminyl-1,6-beta-D-glucosamine 1,4'-bisphosphate -> CMP + H+ + KDO-lipid IV(A) in the cytoplasm. 3-deoxy-D-manno-octulosonic acid transferase (EC 2.4.99.12), encoded by waaA.
- CMP-3-deoxy-D-manno-octulosonate + KDO-lipid IV(A) -> CMP + H+ + KDO(2)-lipid IV(A) in the cytoplasm. 3-deoxy-D-manno-octulosonic acid transferase (EC 2.4.99.13), encoded by waaA.
- Dodecanoyl-ACP (n-C12:0ACP) + KDO(2)-lipid IV(A) -> acyl carrier protein + KDO(2)-lipid IV(A) with laurate in the cytoplasm. Endotoxin Synthesis (lauroyl transferase) (EC 2.3.1.241), encoded by lpxL.
- (R)-3-Hydroxytetradecanoyl-[acyl-carrier protein] + UDP-N-acetyl-D-glucosamine <-> acyl carrier protein + UDP-3-O-(3-hydroxytetradecanoyl)-N-acetylglucosamine in the cytoplasm. UDP-N-acetylglucosamine acyltransferase (EC 2.3.1.129), encoded by acpP and lpxA.
- H2O + UDP-3-O-(3-hydroxytetradecanoyl)-N-acetylglucosamine -> Acetate + UDP-3-O-(3-hydroxytetradecanoyl)-D-glucosamine in the cytoplasm. UDP-3-O-acetylglucosamine deacetylase (EC 3.5.1.108), encoded by lpxC.
- (R)-3-Hydroxytetradecanoyl-[acyl-carrier protein] + UDP-3-O-(3-hydroxytetradecanoyl)-D-glucosamine -> acyl carrier protein + H+ + UDP-2,3-bis(3-hydroxytetradecanoyl)glucosamine in the cytoplasm. UDP-3-O-(3-hydroxymyristoyl)glucosamine acyltransferase (EC 2.3.1.191), encoded by lpxD.
- 2,3-Bis(3-hydroxytetradecanoyl)-beta-D-glucosaminyl 1-phosphate + UDP-2,3-bis(3-hydroxytetradecanoyl)glucosamine -> H+ + Lipid A Disaccharide + UDP in the cytoplasm. Lipid A disaccaride synthase (EC 2.4.1.182), encoded by lpxB.
- ATP + Lipid A Disaccharide -> ADP + H+ + 2,3,2'3'-Tetrakis(beta-hydroxymyristoyl)-D-glucosaminyl-1,6-beta-D-glucosamine 1,4'-bisphosphate in the cytoplasm. Tetraacyldisaccharide 4'kinase (EC 2.7.1.130), encoded by lpxK.
- H2O + UDP-2,3-bis(3-hydroxytetradecanoyl)glucosamine -> 2 H+ + 2,3-Bis(3-hydroxytetradecanoyl)-beta-D-glucosaminyl 1-phosphate + UMP in the cytoplasm. UDP-sugar hydrolase (EC 3.6.1.54), encoded by lpxH.
- KDO(2)-lipid IV(A) with laurate + Myristoyl-ACP (n-C14:0ACP) -> acyl carrier protein + KDO(2)-lipid (A) in the cytoplasm. Endotoxin Synthesis (myristoyl transferase) (EC 2.3.1.243), encoded by lpxM.
- ADP-L-glycero-D-manno-heptose + KDO(2)-lipid (A) -> ADP + H+ + heptosyl-kdo2-lipidA in the cytoplasm. heptosyltransferase I (LPS core synthesis) (EC 2.4), encoded by waaC.
- ADP-L-glycero-D-manno-heptose + heptosyl-kdo2-lipidA -> ADP + H+ + heptosyl-heptosyl-kdo2-lipidA in the cytoplasm. heptosyltransferase II (LPS core synthesis) (EC 2), encoded by waaF.
- ATP + heptosyl-heptosyl-kdo2-lipidA -> ADP + H+ + phospho-heptosyl-heptosyl-kdo2-lipidA in the cytoplasm. LPS heptose kinase I (LPS core synthesis), encoded by waaP.
- ADP-L-glycero-D-manno-heptose + phospho-heptosyl-heptosyl-kdo2-lipidA -> ADP + H+ + heptosyl-phospho-heptosyl-heptosyl-kdo2-lipidA in the cytoplasm. heptosyltransferase III (LPS core synthesis), encoded by waaQ.
- ATP + heptosyl-phospho-heptosyl-heptosyl-kdo2-lipidA -> ADP + H+ + phospho-heptosyl-phospho-heptosyl-heptosyl-kdo2-lipidA in the cytoplasm. LPS heptose kinase II (LPS core synthesis), encoded by waaY.
- CMP-3-deoxy-D-manno-octulosonate + phospho-heptosyl-phospho-heptosyl-heptosyl-kdo2-lipidA -> CMP + H+ + kdo-phospho-heptosyl-phospho-heptosyl-heptosyl-kdo2-lipidA in the cytoplasm. 3-deoxy-D-manno-octulosonic acid transferase III (LPS core biosynthesis), encoded by waaZ.
- dTDP-L-rhamnose + kdo-phospho-heptosyl-phospho-heptosyl-heptosyl-kdo2-lipidA -> dTDP + H+ + inner core oligosaccharide lipid A (E coli) in the cytoplasm. rhamnosyltransferase I (LPS core biosynthesis), encoded by waaS.
- inner core oligosaccharide lipid A (E coli) + UDPglucose -> glucosyl-inner core oligosaccharide lipid A + H+ + UDP in the cytoplasm. glucosyltransferase I (LPS core synthesis), encoded by waaG.
- glucosyl-inner core oligosaccharide lipid A + UDPglucose -> galactosyl-glucosyl-inner core oligosaccharide lipid A + H+ + UDP in the cytoplasm. galactosyltransferase I (LPS core synthesis), encoded by waaB.
- galactosyl-glucosyl-inner core oligosaccharide lipid A + UDPglucose -> glucosyl-galactosyl-glucosyl-inner core oligosaccharide lipid A + H+ + UDP in the cytoplasm. glucosyltransferase II (LPS core synthesis), encoded by waaO.
- glucosyl-galactosyl-glucosyl-inner core oligosaccharide lipid A + UDPglucose -> glucosyl-glucosyl-galactosyl-glucosyl-inner core oligosaccharide lipid A + H+ + UDP in the cytoplasm. glucosyltransferase III (LPS core synthesis), encoded by waaJ.
- ADP-L-glycero-D-manno-heptose + glucosyl-glucosyl-galactosyl-glucosyl-inner core oligosaccharide lipid A -> ADP + core oligosaccharide lipid A + H+ in the cytoplasm. heptosyltransferase IV (LPS core synthesis) (EC 2.4.1.56), encoded by waaU.
- ATP [cytoplasm] + core oligosaccharide lipid A [cytoplasm] + H2O [cytoplasm] -> ADP [cytoplasm] + H+ [cytoplasm] + Phosphate [cytoplasm] + core oligosaccharide lipid A [periplasm]. core oligosaccharide lipid A transport via ABC system (periplasm), encoded by msbA.
- ATP [cytoplasm] + H2O [cytoplasm] + core oligosaccharide lipid A [periplasm] -> ADP [cytoplasm] + H+ [cytoplasm] + Phosphate [cytoplasm] + core oligosaccharide lipid A [extracellular]. core oligosaccharide lipid A transport via ABC system (periplasm to extracellular), encoded by lptA and lptB and lptC and lptF and lptG.
- core oligosaccharide lipid A + H+ + Hexadecanoate (n-C16:0) -> H2O + hepta-acylated core oligosaccharide lipid A (E. coli) in the extracellular. core oligosaccharide lipid A:hexadecanoate transferase (n-C16:0) (extracellular membrane), encoded by pagP.
- core oligosaccharide lipid A + (O16 antigen)x4 undecaprenyl diphosphate -> H+ + (O16 antigen)x4 core oligosaccharide lipid A + Undecaprenyl diphosphate in the periplasm. O16 anitgen (x4) ligase (periplasm), encoded by waaL.
- ATP [cytoplasm] + H2O [cytoplasm] + (O16 antigen)x4 core oligosaccharide lipid A [periplasm] -> ADP [cytoplasm] + H+ [cytoplasm] + Phosphate [cytoplasm] + (O16 antigen)x4 core oligosaccharide lipid A [extracellular]. O16 antigen (x4) core oligosaccharide lipid A transport via ABC system (periplasm to extracellular), encoded by lptA and lptB and lptC and lptF and lptG.
- ATP [cytoplasm] + H2O [cytoplasm] + KDO(2)-lipid (A) [cytoplasm] -> ADP [cytoplasm] + H+ [cytoplasm] + Phosphate [cytoplasm] + KDO(2)-lipid (A) [periplasm]. lipid A transport via ABC system (periplasm), encoded by msbA.
- ATP [cytoplasm] + H2O [cytoplasm] + KDO(2)-lipid (A) [periplasm] -> ADP [cytoplasm] + H+ [cytoplasm] + Phosphate [cytoplasm] + KDO(2)-lipid (A) [extracellular]. lipid A transport via ABC system (periplasm to extracellular), encoded by lptA and lptB and lptC and lptF and lptG.
- H+ + Hexadecanoate (n-C16:0) + KDO(2)-lipid (A) -> H2O + hepta-acylated KDO(2)-lipid (A) in the extracellular. Lipid A:hexadecanoate transferase (n-C16:0) (extracellular membrane), encoded by pagP.
- KDO(2)-lipid (A) + phosphatidylethanolamine (dihexadec-9enoyl, n-C16:1) -> 1,2-Diacyl-sn-glycerol (dihexadec-9-enoyl, n-C16:1) + phosphoethanolamine KDO(2)-lipid (A) in the periplasm. phosphoethanolamine transferase (c-C16:1), encoded by eptB.
- ATP [cytoplasm] + H2O [cytoplasm] + phosphoethanolamine KDO(2)-lipid (A) [periplasm] -> ADP [cytoplasm] + H+ [cytoplasm] + Phosphate [cytoplasm] + phosphoethanolamine KDO(2)-lipid (A) [extracellular]. phosphoethanolamine lipid A transport via ABC system (periplasm to extracellular), encoded by lptA and lptB and lptC and lptF and lptG.
- KDO(2)-lipid (A) + phosphatidylethanolamine (dioctadec-11-enoyl, n-C18:1) -> 1,2-Diacyl-sn-glycerol (dioctadec-11-enoyl, n-C18:1) + phosphoethanolamine KDO(2)-lipid (A) in the periplasm. phosphoethanolamine transferase (c-C16:1), encoded by eptB.
- cis-hexadec-9-enoyl-[acyl-carrier protein] (n-C16:1) + KDO(2)-lipid IV(A) -> acyl carrier protein + KDO(2)-lipid IV(A) with palmitoleoyl in the cytoplasm. Endotoxin Synthesis (palmitoleoyl ACP), encoded by lpxP.
- KDO(2)-lipid IV(A) with palmitoleoyl + Myristoyl-ACP (n-C14:0ACP) -> acyl carrier protein + cold adapted KDO(2)-lipid (A) in the cytoplasm. Endotoxin Synthesis (myristoyl transferase), encoded by lpxM.
- ATP [cytoplasm] + H2O [cytoplasm] + cold adapted KDO(2)-lipid (A) [cytoplasm] -> ADP [cytoplasm] + H+ [cytoplasm] + Phosphate [cytoplasm] + cold adapted KDO(2)-lipid (A) [periplasm]. lipid (cold) A transport via ABC system (periplasm), encoded by msbA.
- ATP [cytoplasm] + H2O [cytoplasm] + cold adapted KDO(2)-lipid (A) [periplasm] -> ADP [cytoplasm] + H+ [cytoplasm] + Phosphate [cytoplasm] + cold adapted KDO(2)-lipid (A) [extracellular]. cold lipid A transport via ABC system (periplasm to extracellular), encoded by lptA and lptB and lptC and lptF and lptG.
- Acetyl-CoA + rhamanosyl-N-acetylglucosamyl-undecaprenyl diphosphate -> O-acetyl-rhamanosyl-N-acetylglucosamyl-undecaprenyl diphosphate + CoA in the cytoplasm. rhamanosyl-N-acetylglucosamyl-undecaprenyl diphosphate O-acetyltransferase (LPS O16 antigen biosynthesis), encoded by wbbJ.
- O-acetyl-rhamanosyl-N-acetylglucosamyl-undecaprenyl diphosphate + UDPglucose -> glucosyl-O-acetyl-rhamanosyl-N-acetylglucosamyl-undecaprenyl diphosphate + H+ + UDP in the cytoplasm. glucosyltransferase I (LPS O16 antigen biosynthesis), encoded by wbbK.
- glucosyl-O-acetyl-rhamanosyl-N-acetylglucosamyl-undecaprenyl diphosphate + UDP-D-galacto-1,4-furanose -> galactofuranosyl-glucosyl-O-acetyl-rhamanosyl-N-acetylglucosamyl-undecaprenyl diphosphate + H+ + UDP in the cytoplasm. galactofuranosyltransferase (LPS O16 antigen biosynthesis), encoded by wbbI.
- galactofuranosyl-glucosyl-O-acetyl-rhamanosyl-N-acetylglucosamyl-undecaprenyl diphosphate + UDPglucose -> H+ + O16 antigen undecaprenyl diphosphate + UDP in the cytoplasm. glucosyltransferase II (LPS O16 antigen biosynthesis), no gene assigned.
- O16 antigen undecaprenyl diphosphate [cytoplasm] -> O16 antigen undecaprenyl diphosphate [periplasm]. O16 antigen (flippase, cytoplasm to periplasm), encoded by rfbX.
- 2 O16 antigen undecaprenyl diphosphate -> H+ + (O16 antigen)x2 undecaprenyl diphosphate + Undecaprenyl diphosphate in the periplasm. O16 antigen polymerase (periplasm), encoded by wbbH and wzzB.
- (O16 antigen)x2 undecaprenyl diphosphate + O16 antigen undecaprenyl diphosphate -> H+ + (O16 antigen)x3 undecaprenyl diphosphate + Undecaprenyl diphosphate in the periplasm. O16 antigen polymerase (periplasm), encoded by wbbH and wzzB.
- (O16 antigen)x3 undecaprenyl diphosphate + O16 antigen undecaprenyl diphosphate -> H+ + (O16 antigen)x4 undecaprenyl diphosphate + Undecaprenyl diphosphate in the periplasm. O16 antigen polymerase (periplasm), encoded by wbbH and wzzB.
- Sedoheptulose 7-phosphate -> D-Glycero-D-manno-heptose 7-phosphate in the cytoplasm. sedoheptulose 7-phosphate isomerase (EC 5.3.1.28), encoded by gmhA.
- ATP + D-Glycero-D-manno-heptose 7-phosphate -> ADP + D-Glycero-D-manno-heptose 1,7-bisphosphate + H+ in the cytoplasm. D-glycero-D-manno-heptose 7-phosphate kinase, encoded by hldE.
- D-Glycero-D-manno-heptose 1,7-bisphosphate + H2O -> D-Glycero-D-manno-heptose 1-phosphate + Phosphate in the cytoplasm. D-glycero-D-manno-heptose 1,7-bisphosphate phosphatase, encoded by gmhB.
- ATP + D-Glycero-D-manno-heptose 1-phosphate + H+ -> ADP-D-glycero-D-manno-heptose + Diphosphate in the cytoplasm. D-glycero-D-manno-hepose 1-phosphate adenyltransferase (EC 2.7.7.70), encoded by hldE.
- ADP-D-glycero-D-manno-heptose -> ADP-L-glycero-D-manno-heptose in the cytoplasm. ADP-D-glycero-D-manno-heptose epimerase (EC 5.1.3.20), encoded by rfaD.
- NAD+ + UDP-D-glucuronate -> CO2 + NADH + UDP-4-keto-pyranose in the cytoplasm. UDP-glucuronate C-4'' decarboxylase (EC 1.1.1.305), encoded by arnA.
- L-Glutamate + UDP-4-keto-pyranose <-> 2-Oxoglutarate + uridine 5''-diphospho-{beta}-4-deoxy-4-amino-L-arabinose in the cytoplasm. UDP-4''-ketopentose:UDP-4-amino-4-deoxy-L-arabinose aminotransferase (EC 2.6.1.87), encoded by arnB.
- 10-Formyltetrahydrofolate + uridine 5''-diphospho-{beta}-4-deoxy-4-amino-L-arabinose -> H+ + 5,6,7,8-Tetrahydrofolate + uridine 5''-diphospho-{beta}-4-deoxy-4-formamido-L-arabinose in the cytoplasm. UDP-L-Ara4N formyltransferase (EC 2.1.2.13), encoded by arnA.

Subsystem: Lipopolysaccharide Biosynthesis / Recycling